Pathway: Carbon metabolism - Mycoplasmopsis gallopavonis
KEGG pathway mgal01200
Organism: Mycoplasmopsis gallopavonis (Prokaryotes > Bacteria > Mycoplasmatota > Mycoplasmopsis)
Projected from a reference pathway through KEGG orthologs, so not all of it need apply to this organism.
Class: Pathway map

[Glycolysis (Embden-Meyerhof pathway), glucose => pyruvate (module M00001, complete in this genome)]
Step 1: alpha-D-Glucose => alpha-D-Glucose 6-phosphate. ATP + alpha-D-Glucose <=> ADP + alpha-D-Glucose 6-phosphate (R01786, EC 2.7.1.2). Catalysed by glucokinase: nanK (NCTC10186_00609).
Step 2: alpha-D-Glucose 6-phosphate <=> D-Fructose 6-phosphate (R13199, EC 5.3.1.9). Catalysed by glucose-6-phosphate isomerase: pgi (NCTC10186_00758).
Step 3: D-Fructose 6-phosphate => D-Fructose 1,6-bisphosphate. ATP + D-Fructose 6-phosphate <=> ADP + D-Fructose 1,6-bisphosphate (R00756, EC 2.7.1.11). Catalysed by 6-phosphofructokinase 1: pfkA (NCTC10186_00158).
Step 4: D-Fructose 1,6-bisphosphate <=> Glycerone phosphate + D-Glyceraldehyde 3-phosphate (R01068, EC 4.1.2.13). Catalysed by fructose-bisphosphate aldolase, class II: fba (NCTC10186_00273).
Step 5: Glycerone phosphate <=> D-Glyceraldehyde 3-phosphate. D-Glyceraldehyde 3-phosphate <=> Glycerone phosphate (R01015, EC 5.3.1.1). Catalysed by triosephosphate isomerase (TIM): tpiA (NCTC10186_00621).
Step 6: D-Glyceraldehyde 3-phosphate <=> 3-Phospho-D-glyceroyl phosphate. D-Glyceraldehyde 3-phosphate + Orthophosphate + NAD+ <=> 3-Phospho-D-glyceroyl phosphate + NADH + H+ (R01061, EC 1.2.1.12). Catalysed by glyceraldehyde 3-phosphate dehydrogenase (phosphorylating): gap (NCTC10186_00257).
Step 7: 3-Phospho-D-glyceroyl phosphate <=> 3-Phospho-D-glycerate. ATP + 3-Phospho-D-glycerate <=> ADP + 3-Phospho-D-glyceroyl phosphate (R01512, EC 2.7.2.3). Catalysed by phosphoglycerate kinase: pgk (NCTC10186_00340).
Step 8: 3-Phospho-D-glycerate <=> 2-Phospho-D-glycerate. 2-Phospho-D-glycerate <=> 3-Phospho-D-glycerate (R01518, EC 5.4.2.12). Catalysed by 2,3-bisphosphoglycerate-independent phosphoglycerate mutase: pgam (NCTC10186_00358).
Step 9: 2-Phospho-D-glycerate <=> Phosphoenolpyruvate. 2-Phospho-D-glycerate <=> Phosphoenolpyruvate + H2O (R00658, EC 4.2.1.11). Catalysed by enolase 1/2/3: eno (NCTC10186_00061).
Step 10: Phosphoenolpyruvate => Pyruvate. ATP + Pyruvate <=> ADP + Phosphoenolpyruvate (R00200, EC 2.7.1.40). Catalysed by pyruvate kinase: pyk (NCTC10186_00384).

[Reductive pentose phosphate cycle (Calvin cycle) (module M00165, partly present)]
Step 1: CO2 + D-Ribulose 1,5-bisphosphate => 3-Phospho-D-glycerate. Reaction R00024. No gene is listed for this step.
Step 2: 3-Phospho-D-glycerate <=> 3-Phospho-D-glyceroyl phosphate. Reaction R01512 (pgk), as in step 7 of module M00001.
Step 3: 3-Phospho-D-glyceroyl phosphate <=> D-Glyceraldehyde 3-phosphate. Reaction R01061 (gap), as in step 6 of module M00001.
Step 4: D-Glyceraldehyde 3-phosphate <=> Glycerone phosphate. Reaction R01015 (tpiA), as in step 5 of module M00001.
Step 5: D-Glyceraldehyde 3-phosphate + Glycerone phosphate <=> D-Fructose 1,6-bisphosphate. Reaction R01068 (fba), as in step 4 of module M00001.
Step 6: D-Fructose 1,6-bisphosphate => D-Fructose 6-phosphate. Reaction R00762. No gene is listed for this step.
Step 7: D-Fructose 6-phosphate + D-Glyceraldehyde 3-phosphate <=> D-Erythrose 4-phosphate + D-Xylulose 5-phosphate. Reaction R01067. No gene is listed for this step.
Step 8: D-Erythrose 4-phosphate + Glycerone phosphate => Sedoheptulose 1,7-bisphosphate. Sedoheptulose 1,7-bisphosphate <=> Glycerone phosphate + D-Erythrose 4-phosphate (R01829, EC 4.1.2.13). Catalysed by fructose-bisphosphate aldolase, class II: fba.
Step 9: From the product of step 7: D-Erythrose 4-phosphate + D-Fructose 6-phosphate <=> Sedoheptulose 7-phosphate + D-Glyceraldehyde 3-phosphate. Reaction R08575. No gene is listed for this step.
Step 10: From the product of step 8: Sedoheptulose 1,7-bisphosphate => Sedoheptulose 7-phosphate. Reaction R01845. No gene is listed for this step.
Step 11: Sedoheptulose 7-phosphate + D-Glyceraldehyde 3-phosphate <=> D-Ribose 5-phosphate + D-Xylulose 5-phosphate. Reaction R01641. No gene is listed for this step.
Step 12: D-Ribose 5-phosphate <=> D-Ribulose 5-phosphate (R01056, EC 5.3.1.6). Catalysed by ribose 5-phosphate isomerase B: MCYN0787 (NCTC10186_00551).
Step 13: From the product of step 11: D-Xylulose 5-phosphate <=> D-Ribulose 5-phosphate. D-Ribulose 5-phosphate <=> D-Xylulose 5-phosphate (R01529, EC 5.1.3.1). Catalysed by ribulose-phosphate 3-epimerase: alsE (NCTC10186_00685).
Step 14: D-Ribulose 5-phosphate => D-Ribulose 1,5-bisphosphate. Reaction R01523. No gene is listed for this step.

[Further reactions]
  Glycine => L-Serine. 5,10-Methylenetetrahydrofolate + Glycine + H2O <=> Tetrahydrofolate + L-Serine (R00945, EC 2.1.2.1). Catalysed by glycine hydroxymethyltransferase: MCYN0465 (NCTC10186_00211).
  Acetate <=> Acetyl phosphate. ATP + Acetate <=> ADP + Acetyl phosphate (R00315, EC 2.7.2.1). Catalysed by acetate kinase: ackA (NCTC10186_00387).
  10-Formyltetrahydrofolate => 5,10-Methenyltetrahydrofolate. 5,10-Methenyltetrahydrofolate + H2O <=> 10-Formyltetrahydrofolate + H+ (R01655, EC 3.5.4.9). Catalysed by methylenetetrahydrofolate dehydrogenase (NADP+) / methenyltetrahydrofolate cyclohydrolase: MCYN0549 (NCTC10186_00156), folD (NCTC10186_00157).
  5,10-Methenyltetrahydrofolate => 5,10-Methylenetetrahydrofolate. 5,10-Methylenetetrahydrofolate + NADP+ <=> 5,10-Methenyltetrahydrofolate + NADPH (R01220, EC 1.5.1.5). Catalysed by methylenetetrahydrofolate dehydrogenase (NADP+) / methenyltetrahydrofolate cyclohydrolase: MCYN0549, folD.
  D-Ribose 5-phosphate <=> 5-Phospho-alpha-D-ribose 1-diphosphate. ATP + D-Ribose 5-phosphate <=> AMP + 5-Phospho-alpha-D-ribose 1-diphosphate (R01049, EC 2.7.6.1). Catalysed by ribose-phosphate pyrophosphokinase: MCYN0105 (NCTC10186_00048).
  alpha-D-Glucose 6-phosphate <=> beta-D-Fructose 6-phosphate (R02740, EC 5.3.1.9). Catalysed by glucose-6-phosphate isomerase: pgi.

[Modules complete in this genome]
  Glycolysis, core module involving three-carbon compounds (M00002)
  PRPP biosynthesis, ribose-5P => PRPP (M00005)
  Glycolysis (Embden-Meyerhof pathway), glucose => pyruvate (M00001)
